Organism: Rattus norvegicus
Category: Metabolic

Steps
1. NADH + Dihydroxyacetone phosphate + Hydrogen Ion => NAD + Glycerol 3-phosphate; enzyme: Glycerol-3-phosphate dehydrogenase [NAD(+)], cytoplasmic (Gpd1l)
2. Glycerol 3-phosphate + cis-Vaccenoyl-CoA => Coenzyme A + LPA(18:1(11Z)/0:0); enzyme: Glycerol-3-phosphate acyltransferase 2, mitochondrial (Gpat2)
3. Transport: LPA(18:1(11Z)/0:0) [Mitochondrial Outer Membrane] => LPA(18:1(11Z)/0:0) [Endoplasmic Reticulum Membrane]
4. Gondoyl-CoA + LPA(18:1(11Z)/0:0) => Coenzyme A + PA(18:1(11Z)/20:1(11Z)); enzyme: 1-acylglycerol-3-phosphate O-acyltransferase 1
5. Water + PA(18:1(11Z)/20:1(11Z)) => DG(18:1(11Z)/20:1(11Z)/0:0) + Phosphate; enzyme: Lipin 2
6. DG(18:1(11Z)/20:1(11Z)/0:0) + Adrenoyl-CoA => TG(18:1(11Z)/20:1(11Z)/22:4(7Z,10Z,13Z,16Z)) + Coenzyme A; enzyme: Diacylglycerol O-acyltransferase (Dgat1)

Linked pathways
Glycolysis via Dihydroxyacetone phosphate

Proteins
Glycerol-3-phosphate dehydrogenase [NAD(+)] (Gpd1l, D3ZAP9); Glycerol-3-phosphate acyltransferase 2, mitochondrial (Gpat2, D3ZI76); 1-acylglycerol-3-phosphate O-acyltransferase 1; Lipin 2; Diacylglycerol O-acyltransferase 1 (Dgat1, Q9ERM3)

Metabolites
Adrenoyl-CoA; Coenzyme A; DG(18:1(11Z)/20:1(11Z)/0:0); Dihydroxyacetone phosphate; Glycerol 3-phosphate; Gondoyl-CoA; Hydrogen Ion; LPA(18:1(11Z)/0:0); NAD; NADH; PA(18:1(11Z)/20:1(11Z)); Phosphate; TG(18:1(11Z)/20:1(11Z)/22:4(7Z,10Z,13Z,16Z)); Water; cis-Vaccenoyl-CoA

Summary
A triglyceride (TG, triacylglycerol, TAG, or triacylglyceride) is an ester derived from glycerol and three fatty acids. Triglycerides are the main constituents of body fat in humans and other animals, as well as vegetable fat. They are also present in the blood to enable the bidirectional transference of adipose fat and blood glucose from the liver, and are a major component of human skin oils (Wikipedia). De novo biosynthesis of triglycerides is also known as the phosphatidic acid pathway, and it is mainly associated with the liver and adipose tissue. All membrane-localized enzymes are coloured dark green in the image. First, dihydroxyacetone phosphate (or glycerone phosphate) from glycolysis is used by the cytosolic enzyme glycerol-3-phosphate dehydrogenase [NAD(+)] to synthesize sn-glycerol 3-phosphate. Second, the mitochondrial outer membrane enzyme glycerol-3-phosphate acyltransferase esterifies an acyl-group to the sn-1 position of sn-glycerol 3-phosphate to form 1-acyl-sn-glycerol 3-phosphate (lysophosphatidic acid or LPA). The next three steps are localized to the endoplasmic reticulum membrane. The enzyme 1-acyl-sn-glycerol-3-phosphate acyltransferase converts LPA into phosphatidic acid (1,2-diacyl-sn-glycerol 3-phosphate) by esterifying an acyl-group to the sn-2 position of the glycerol backbone. Next, magnesium-dependent phosphatidate phosphatase catalyzes the conversion of phosphatidic acid into diacylglycerol. Last, the enzyme diacylglycerol O-acyltransferase synthesizes triacylglycerol from diacylglycerol and a fatty acyl-CoA.

Pathway: De Novo Triacylglycerol Biosynthesis TG(18:1(11Z)/20:1(11Z)/22:4(7Z,10Z,13Z,16Z)) (SMP0090269, PW091289)